One carbon pool by folate in Prevotella melaninogenica (strain ATCC 25845 / DSM 7089 / JCM 6325 / VPI 2381 / B282)
Subsystem of Path2Models BMID000000141768, a genome-scale metabolic model of Prevotella melaninogenica (strain ATCC 25845 / DSM 7089 / JCM 6325 / VPI 2381 / B282). It holds 29 reactions and 23 genes.
The model assigns no subsystems; reactions are grouped by the KEGG pathway of their KEGG reaction, so a group may be only a fragment of its pathway. Arrows are two-way because the pipeline did not curate directions.

1. 5,10-Methylenetetrahydrofolate:dUMP C-methyltransferase (MNXR5095_i), EC 2.1.1.45
   (6R)-5,10-methylenetetrahydrofolate + dUMP <=> dTMP + dihydrofolate(2-)  (intracellular)
   Genes: HMPREF0659_RS09105 [HMPREF0659_A6806] or MetaCyc_GH7V_1799_MONOMER

2. 5,6,7,8-tetrahydrofolate:NAD+ oxidoreductase (MNXR14705_i), EC 1.5.1.3
   H(+) + NADH(2-) + dihydrofolate(2-) <=> (6S)-5,6,7,8-tetrahydrofolate + NAD(+)  (intracellular)
   Genes: HMPREF0659_RS09110 [HMPREF0659_A6807]

3. dihydrofolate:NAD+ oxidoreductase (MNXR14999_i), EC 1.5.1.3
   H(+) + NADH(2-) + folate <=> dihydrofolate(2-) + NAD(+)  (intracellular)
   Genes: HMPREF0659_RS09110 [HMPREF0659_A6807]

4. 5,6,7,8-tetrahydrofolate:NADP+ oxidoreductase (MNXR1561_i), EC 1.5.1.3
   H(+) + dihydrofolate(2-) + NADPH <=> NADP(+) + (6S)-5,6,7,8-tetrahydrofolate  (intracellular)
   Genes: HMPREF0659_RS09110 [HMPREF0659_A6807] or MetaCyc_GH7V_964_MONOMER or MetaCyc_GH7V_1800_MONOMER

5. dihydrofolate:NADP+ oxidoreductase (MNXR2269_i), EC 1.5.1.3
   H(+) + NADPH + folate <=> dihydrofolate(2-) + NADP(+)  (intracellular)
   Genes: HMPREF0659_RS09110 [HMPREF0659_A6807]

6. 5-methyltetrahydrofolate:NADP+ oxidoreductase (MNXR3645_i), EC 1.5.1.20, 1.7.99.5
   H(+) + (6R)-5,10-methylenetetrahydrofolate + NADPH <=> 5-methyltetrahydrofolate(2-) + NADP(+)  (intracellular)
   Genes: HMPREF0659_RS02160 [HMPREF0659_A5423]

7. 5-Methyltetrahydrofolate:L-homocysteine S-methyltransferase (MNXR3495_i), EC 2.1.1.13, 2.1.1.14
   L-methionine zwitterion + (6S)-5,6,7,8-tetrahydrofolate <=> homocysteine zwitterion + 5-methyltetrahydrofolate(2-)  (intracellular)
   Genes: metH [HMPREF0659_A6783] or MetaCyc_GH7V_1776_MONOMER

8. 5-methyltetrahydrofolate:NAD+ oxidoreductase (MNXR3644_i), EC 1.5.1.20
   H(+) + NADH(2-) + (6R)-5,10-methylenetetrahydrofolate <=> 5-methyltetrahydrofolate(2-) + NAD(+)  (intracellular)
   Genes: HMPREF0659_RS02160 [HMPREF0659_A5423] or MetaCyc_GH7V_423_MONOMER

9. 5-methyltetrahydrofolate:ferredoxin oxidoreductase (MNXR8683_i), EC 1.5.7.1
   2 H(+) + 2 reduced ferredoxin + (6R)-5,10-methylenetetrahydrofolate <=> 2 oxidized ferredoxin + 5-methyltetrahydrofolate(2-)  (intracellular)
   Genes: HMPREF0659_RS02160 [HMPREF0659_A5423]

10. Trimethylsulfonium:tetrahydrofolate N-methyltransferase (MNXR15078_i), EC 2.1.1.19
   H(+) + 5-methyltetrahydrofolate(2-) + dimethyl sulfide <=> trimethylsulfonium + (6S)-5,6,7,8-tetrahydrofolate  (intracellular)

11. 10-Formyltetrahydrofolate:5'-phosphoribosylglycinamide formyltransferase (MNXR2551_i), EC 2.1.2.2
   H(+) + N(2)-formyl-N(1)-(5-phospho-D-ribosyl)glycinamide(2-) + (6S)-5,6,7,8-tetrahydrofolate <=> 10-formyltetrahydrofolate(2-) + N(1)-(5-phospho-D-ribosyl)glycinamide(1-)  (intracellular)
   Genes: purT [HMPREF0659_A6854] or HMPREF0659_RS01990 [HMPREF0659_A5388] or HMPREF0659_RS02115 [HMPREF0659_A5414] or HMPREF0659_RS08850 [HMPREF0659_A6755]

12. 10-Formyltetrahydrofolate:5'-phosphoribosyl-5-amino-4-imidazolecarboxamide formyltransferase (MNXR588_i), EC 2.1.2.3
   10-formyltetrahydrofolate(2-) + 5-amino-1-(5-phospho-D-ribosyl)imidazole-4-carboxamide(2-) <=> 5-formamido-1-(5-phospho-D-ribosyl)imidazole-4-carboxamide(2-) + (6S)-5,6,7,8-tetrahydrofolate  (intracellular)
   Genes: HMPREF0659_RS01990 [HMPREF0659_A5388] or HMPREF0659_RS02115 [HMPREF0659_A5414] or HMPREF0659_RS08850 [HMPREF0659_A6755] or purT [HMPREF0659_A6854] or MetaCyc_GH7V_414_MONOMER

13. 5,10-Methylenetetrahydrofolate:glycine hydroxymethyltransferase (MNXR2619_i), EC 2.1.2.1
   (6R)-5,10-methylenetetrahydrofolate + H2O + glycine <=> L-serine + (6S)-5,6,7,8-tetrahydrofolate  (intracellular)
   Genes: glyA [HMPREF0659_A5624] or gcvT [HMPREF0659_A6712] or MetaCyc_GH7V_623_MONOMER

14. S-aminomethyldihydrolipoylprotein:(6S)-tetrahydrofolate aminomethyltransferase (ammonia-forming) (MNXR55550_i), EC 2.1.2.10
   NH4(+) + dihydrolipoylprotein + (6R)-5,10-methylenetetrahydrofolate <=> (6S)-5,6,7,8-tetrahydrofolate + S(8)-aminomethyldihydrolipoylprotein  (intracellular)
   Genes: gcvT [HMPREF0659_A6712] or glyA [HMPREF0659_A5624]

15. 5-Formiminotetrahydrofolate:L-glutamate N-formiminotransferase (MNXR32839_i), EC 2.1.2.5, 4.3.1.4
   L-glutamate + 5-formimidoyltetrahydrofolate(2-) <=> N-formimidoyl-L-glutamate(1-) + (6S)-5,6,7,8-tetrahydrofolate  (intracellular)
   Genes: ftcD [HMPREF0659_A6723] or MetaCyc_GH7V_1716_MONOMER

16. R04326 (MNXR15637_i), EC 2.1.2.2
   H2O + N(1)-(5-phospho-D-ribosyl)glycinamide(1-) + (6R)-5,10-methenyltetrahydrofolate <=> 2 H(+) + N(2)-formyl-N(1)-(5-phospho-D-ribosyl)glycinamide(2-) + (6S)-5,6,7,8-tetrahydrofolate  (intracellular)
   Genes: purT [HMPREF0659_A6854]

17. 5-Formyltetrahydrofolate:L-glutamate N-formiminotransferase (MNXR59457_i), EC 2.1.2.5
   H(+) + N-formyl-L-glutamate(2-) + (6S)-5,6,7,8-tetrahydrofolate <=> L-glutamate + 5-Formyltetrahydrofolate  (intracellular)
   Genes: ftcD [HMPREF0659_A6723]

18. 5-Formyltetrahydrofolate cyclo-ligase (ADP-forming) (MNXR55443_i), EC 6.3.3.2
   H(+) + ATP + 5-Formyltetrahydrofolate <=> H(+) + (6R)-5,10-methenyltetrahydrofolate + ADP + phosphate  (intracellular)
   Genes: HMPREF0659_RS03270 [HMPREF0659_A5648]

19. 5-Formiminotetrahydrofolate ammonia-lyase (cyclizing) (MNXR2315_i), EC 4.3.1.4
   2 H(+) + 5-formimidoyltetrahydrofolate(2-) <=> NH4(+) + (6R)-5,10-methenyltetrahydrofolate  (intracellular)
   Genes: ftcD [HMPREF0659_A6723]

20. 5,10-Methenyltetrahydrofolate 5-hydrolase (decyclizing) (MNXR3641_i), EC 3.5.4.9, 6.3.4.3
   H2O + (6R)-5,10-methenyltetrahydrofolate <=> H(+) + 10-formyltetrahydrofolate(2-)  (intracellular)
   Genes: folD [HMPREF0659_A5969] or MetaCyc_GH7V_964_MONOMER

21. 10-Formyltetrahydrofolate:L-methionyl-tRNA N-formyltransferase (MNXR55425_i), EC 2.1.2.9
   (6S)-5,6,7,8-tetrahydrofolate + N-formylmethionyl-tRNA(fMet) <=> 10-formyltetrahydrofolate(2-) + Met-tRNA(Met)  (intracellular)
   Genes: fmt [HMPREF0659_A5913]

22. Formate:tetrahydrofolate ligase (ADP-forming) (MNXR2319_i), EC 3.5.4.9, 6.3.4.3
   ATP + formate + (6S)-5,6,7,8-tetrahydrofolate <=> 10-formyltetrahydrofolate(2-) + ADP + phosphate  (intracellular)
   Genes: HMPREF0659_RS08850 [HMPREF0659_A6755] or HMPREF0659_RS01990 [HMPREF0659_A5388] or HMPREF0659_RS02115 [HMPREF0659_A5414] or purT [HMPREF0659_A6854] or MetaCyc_GH7V_1748_MONOMER

23. 10-Formyltetrahydrofolate amidohydrolase (MNXR2317_i), EC 3.5.1.10
   H2O + 10-formyltetrahydrofolate(2-) <=> H(+) + formate + (6S)-5,6,7,8-tetrahydrofolate  (intracellular)

24. 5,6,7,8-tetrahydrofolate:NAD+ oxidoreductase (MNXR14706_i), EC 1.5.1.3
   2 H(+) + 2 NADH(2-) + folate <=> (6S)-5,6,7,8-tetrahydrofolate + 2 NAD(+)  (intracellular)
   Genes: HMPREF0659_RS09110 [HMPREF0659_A6807]

25. 5,10-methylenetetrahydrofolate:NAD+ oxidoreductase (MNXR3643_i), EC 1.5.1.15, 1.5.1.5
   (6R)-5,10-methylenetetrahydrofolate + NAD(+) <=> NADH(2-) + (6R)-5,10-methenyltetrahydrofolate  (intracellular)
   Genes: folD [HMPREF0659_A5969] or MetaCyc_GH7V_964_MONOMER

26. 5,10-methylenetetrahydrofolate:NADP+ oxidoreductase (MNXR3642_i), EC 1.5.1.5
   (6R)-5,10-methylenetetrahydrofolate + NADP(+) <=> (6R)-5,10-methenyltetrahydrofolate + NADPH  (intracellular)
   Genes: folD [HMPREF0659_A5969] or MetaCyc_GH7V_964_MONOMER

27. S-Aminomethyldihydrolipoylprotein:(6S)-tetrahydrofolate aminomethyltransferase (ammonia-forming) (MNXR55428_i), EC 2.1.2.10
   H2O + (6R)-5,10-methenyltetrahydrofolate <=> H(+) + 5-Formyltetrahydrofolate  (intracellular)
   Genes: gcvT [HMPREF0659_A6712]

28. 5,6,7,8-tetrahydrofolate:NADP+ oxidoreductase (MNXR14707_i), EC 1.5.1.3
   2 H(+) + 2 NADPH + folate <=> 2 NADP(+) + (6S)-5,6,7,8-tetrahydrofolate  (intracellular)
   Genes: HMPREF0659_RS09110 [HMPREF0659_A6807]

29. 5,10-Methylenetetrahydrofolate:D-alanine 2-hydroxymethyltransferase (MNXR14750_i), EC 2.1.2.7
   D-alanine zwitterion + (6R)-5,10-methylenetetrahydrofolate + H2O <=> 2-methylserine zwitterion + (6S)-5,6,7,8-tetrahydrofolate  (intracellular)
   Genes: glyA [HMPREF0659_A5624] or gcvT [HMPREF0659_A6712]